De Novo Triacylglycerol Biosynthesis TG(18:4(6Z,9Z,12Z,15Z)/20:0/22:5(7Z,10Z,13Z,16Z,19Z)) (SMP0076042, PW077058)

Organism: Bos taurus
Category: Metabolic
Propagated by homology from PW026666

Description:
A triglyceride (TG, triacylglycerol, TAG, or triacylglyceride) is an ester derived from glycerol and three fatty acids. Triglycerides are the main constituents of body fat in humans and other animals, as well as vegetable fat. They are also present in the blood to enable the bidirectional transference of adipose fat and blood glucose from the liver, and are a major component of human skin oils (Wikipedia). De novo biosynthesis of triglycerides is also known as the phosphatidic acid pathway, and it is mainly associated with the liver and adipose tissue. All membrane-localized enzymes are coloured dark green in the image. First, dihydroxyacetone phosphate (or glycerone phosphate) from glycolysis is used by the cytosolic enzyme glycerol-3-phosphate dehydrogenase [NAD(+)] to synthesize sn-glycerol 3-phosphate. Second, the mitochondrial outer membrane enzyme glycerol-3-phosphate acyltransferase esterifies an acyl-group to the sn-1 position of sn-glycerol 3-phosphate to form 1-acyl-sn-glycerol 3-phosphate (lysophosphatidic acid or LPA). The next three steps are localized to the endoplasmic reticulum membrane. The enzyme 1-acyl-sn-glycerol-3-phosphate acyltransferase converts LPA into phosphatidic acid (1,2-diacyl-sn-glycerol 3-phosphate) by esterifying an acyl-group to the sn-2 position of the glycerol backbone. Next, magnesium-dependent phosphatidate phosphatase catalyzes the conversion of phosphatidic acid into diacylglycerol. Last, the enzyme diacylglycerol O-acyltransferase synthesizes triacylglycerol from diacylglycerol and a fatty acyl-CoA.

Steps:
1. NADH + Dihydroxyacetone phosphate + Hydrogen Ion => NAD + Glycerol 3-phosphate; catalysed by Glycerol-3-phosphate dehydrogenase [NAD(+)], cytoplasmic (GPD1)
2. Glycerol 3-phosphate + Stearidonoyl-CoA => Coenzyme A + LPA(18:4(6Z,9Z,12Z,15Z)/0:0); catalysed by Dihydroxyacetone phosphate acyltransferase (GNPAT)
3. Transport: LPA(18:4(6Z,9Z,12Z,15Z)/0:0) [Mitochondrial Outer Membrane] => LPA(18:4(6Z,9Z,12Z,15Z)/0:0) [Endoplasmic Reticulum Membrane]
4. Eicosanoyl-CoA + LPA(18:4(6Z,9Z,12Z,15Z)/0:0) => Coenzyme A + PA(18:4(6Z,9Z,12Z,15Z)/20:0); catalysed by 1-acyl-sn-glycerol-3-phosphate acyltransferase alpha (AGPAT1)
5. Water + PA(18:4(6Z,9Z,12Z,15Z)/20:0) => DG(18:4(6Z,9Z,12Z,15Z)/20:0/0:0) + Phosphate; catalysed by Lipin 1 (LPIN1)
6. Clupanodonoyl-CoA + DG(18:4(6Z,9Z,12Z,15Z)/20:0/0:0) => Coenzyme A + TG(18:4(6Z,9Z,12Z,15Z)/20:0/22:5(7Z,10Z,13Z,16Z,19Z)); catalysed by Diacylglycerol O-acyltransferase 1 (DGAT1)

Linked pathways:
Glycolysis via Dihydroxyacetone phosphate

Proteins:
Glycerol-3-phosphate dehydrogenase [NAD(+)], cytoplasmic (GPD1, Q5EA88); Dihydroxyacetone phosphate acyltransferase (GNPAT, A4IF87); Lipin 1 (LPIN1, E1BPE8); Diacylglycerol O-acyltransferase 1 (DGAT1, Q8MK44); 1-acyl-sn-glycerol-3-phosphate acyltransferase alpha (AGPAT1, Q95JH2)

Metabolites:
Clupanodonoyl-CoA; Coenzyme A; DG(18:4(6Z,9Z,12Z,15Z)/20:0/0:0); Dihydroxyacetone phosphate; Eicosanoyl-CoA; Glycerol 3-phosphate; Hydrogen Ion; LPA(18:4(6Z,9Z,12Z,15Z)/0:0); NAD; NADH; PA(18:4(6Z,9Z,12Z,15Z)/20:0); Phosphate; Stearidonoyl-CoA; TG(18:4(6Z,9Z,12Z,15Z)/20:0/22:5(7Z,10Z,13Z,16Z,19Z)); Water

References:
PMID 8944226